poly(ribitol phosphate) wall teichoic acid biosynthesis I (B. subtilis) in an organism or community that the file does not name
Subsystem of GCA_900106755.1 (dienerlab/2026_strain_course), a genome-scale metabolic model of an organism or community that the file does not name. It holds 4 reactions and 5 genes.

- H2O + ATP -> H+ + ADP + Phosphate in the cytosol. ATP phosphohydrolase (protein-secreting) (EC 7.1.2.2), encoded by FNNN01000005_1_8 or FNNN01000012_1_62 or FNNN01000005_1_16 or FNNN01000031_1_43.
- H2O + UDP-N-acetylglucosamine -> UDP + N-Acetyl-D-mannosamine in the cytosol. UDP-N-acetyl-D-glucosamine 2-epimerase (EC 5.1.3.14), no gene assigned.
- UDP-N-acetylglucosamine <-> UDP-N-acetyl-D-mannosamine in the cytosol. UDP-N-acetyl-D-glucosamine 2-epimerase (EC 5.1.3.14), encoded by FNNN01000017_1_101.
- H2O + UDP-N-acetyl-D-mannosamine -> UDP + N-Acetyl-D-mannosamine in the cytosol. N-acetyl-D-mannosamine N-acetylmannosaminohydrolase (EC 5.1.3.14), encoded by FNNN01000017_1_101.